Alanine, aspartate and glutamate metabolism in Homo sapiens
Subsystem of Generic genome-scale metabolic model of Homo sapiens (WalhoutLab/eFPA), a genome-scale metabolic model of Homo sapiens. It holds 40 reactions and 40 genes.

1. HMR_3822, EC 1.5.1.12
   1-pyrroline-5-carboxylate + 2 H2O + NAD+ -> glutamate + H+ + NADH  (mitochondria)
   Genes: ALDH4A1

2. HMR_3802, EC 1.4.1.3
   AKG + 2 H+ + NADH + NH3 <-> glutamate + H2O + NAD+  (mitochondria)
   Genes: GLUD1 or GLUD2
   Evidence: PMID 11254391, 3377777

3. HMR_3804, EC 1.4.1.3
   AKG + 2 H+ + NADPH + NH3 <-> glutamate + H2O + NADP+  (mitochondria)
   Genes: GLUD1 or GLUD2
   Evidence: PMID 11254391, 3377777

4. HMR_3827, EC 2.6.1.1
   AKG + aspartate <-> glutamate + OAA  (mitochondria)
   Genes: GOT2
   Evidence: PMID 3207426, 7499788, 7719646

5. HMR_4109, EC 2.6.1.2
   AKG + alanine <-> glutamate + pyruvate  (mitochondria)
   Genes: GPT2
   Evidence: PMID 15663181, 2088925, 454616

6. HMR_4693, EC 2.6.1.19
   4-aminobutyrate + AKG <-> glutamate + succinate semialdehyde  (mitochondria)
   Genes: ABAT

7. HMR_4287, EC 1.2.1.16
   H2O + NADP+ + succinate semialdehyde -> 2 H+ + NADPH + succinate  (mitochondria)
   Genes: LDHA
   Evidence: PMID 4066712, 7814412

8. HMR_4285, EC 1.2.1.24, 1.2.1.16
   H2O + NAD+ + succinate semialdehyde -> 2 H+ + NADH + succinate  (mitochondria)
   Genes: ALDH5A1 or KIAA0319
   Evidence: PMID 3190233, 656447, 7616245, 7814412

9. Formation of 4-Hydroxy-Butyrate (4OHBUTm), EC 2.3.1.9
   H+ + NADH + succinate semialdehyde -> NAD+ + 4-Hydroxy-Butyrate  (mitochondria)
   Evidence: PMID 9553943, 3126356

10. HMR_4197, EC 2.6.1.15, 2.6.1.63
   glutamine + pyruvate -> 2-oxoglutaramate + alanine  (mitochondria)
   Genes: AADAT or KYAT3
   Evidence: PMID 12850267, 1296212, 3003500, 4762917, 4797019, 4822504, 5059882

11. HMR_4115, EC 3.5.1.3
   2-oxoglutaramate + H2O -> AKG + H+ + NH3  (mitochondria)
   Genes: NIT2
   Evidence: PMID 3003502, 319948, 4436326, 5114531, 894284

12. HMR_3865, EC 2.6.1.1, 2.6.1.7
   3-sulfinoalanine + AKG + H+ -> 3-sulfinylpyruvic acid + glutamate  (mitochondria)
   Genes: GOT2

13. HMR_6780, EC 2.6.1.5, 2.6.1.57, 2.6.1.1
   AKG + tyrosine -> 4-hydroxyphenylpyruvate + glutamate  (mitochondria)
   Genes: GOT2 or TAT

14. HMR_3870, EC 1.8.1.7
   GSSG + H+ + NADPH -> 2 GSH + NADP+  (mitochondria)
   Genes: GSR
   Evidence: PMID 10708558, 10781871, 1154381, 12821209, 237922, 3003504, 31912, 4380255, 6170346, 8981046, 9621574

15. HMR_3873, EC 6.3.4.16
   2 ATP + CO2 + H2O + NH3 -> 2 ADP + carbamoyl-phosphate + 2 H+ + Pi  (mitochondria)
   Genes: CPS1
   Evidence: PMID 15897806, 175068, 2893372, 3886433, 4347313, 7248316

16. HMR_8654, EC 6.3.4.16
   2 ATP + HCO3- + NH3 -> 2 ADP + carbamoyl-phosphate + H+ + Pi  (mitochondria)
   Genes: CPS1

17. HMR_3892, EC 3.5.1.2, 3.5.1.38
   glutamine + H2O -> glutamate + H+ + NH3  (mitochondria)
   Genes: GLS
   Evidence: PMID 11015561, 11130979, 17267261, 6704422

18. HMR_4118, EC 1.8.1.7
   GSSG + H+ + NADPH -> 2 GSH + NADP+  (cytosol)
   Genes: GSR
   Evidence: PMID 10708558, 10781871, 1154381, 12821209, 237922, 3003504, 31912, 4380255, 6170346, 8981046, 9621574

19. HMR_6972, EC 2.3.2.4
   5-oxoproline + GSH <-> gamma-glutamylglutathione  (cytosol)
   Genes: GGCT or GGACT
   Evidence: PMID 2570694, 6150932

20. HMR_6968, EC 2.3.1.1
   CoA + H+ + N-acetyl-L-asparagine <-> acetyl-CoA + asparagine  (mitochondria)
   Genes: NAGS
   Evidence: PMID 12594532, 12459178

21. HMR_8626
   acetyl-CoA + aspartate -> CoA + H+ + N-acetyl-L-aspartate  (mitochondria)
   Genes: ASPNAT

22. HMR_3862, EC 3.4.19.5
   asparagine + H2O -> aspartate + H+ + NH3  (mitochondria)
   Genes: ASRGL1 or ASPG

23. HMR_6969, EC 3.5.1.15
   H2O + N-acetyl-L-asparagine <-> acetate + asparagine  (cytosol)
   Genes: ASPA or ACY3
   Evidence: PMID 10837925, 8252036

24. HMR_4172, EC 3.5.1.1, 3.5.1.38
   asparagine + H2O -> aspartate + H+ + NH3  (cytosol)
   Genes: ASRGL1 or ASPG
   Evidence: PMID 4311065, 4894450

25. HMR_3811, EC 6.3.4.5
   aspartate + ATP + citrulline -> AMP + argininosuccinate + H+ + PPi  (cytosol)
   Genes: ASS1
   Evidence: PMID 12055339, 518841, 6194510, 650761, 652976, 7776957

26. HMR_3813, EC 4.3.2.1
   arginine + fumarate <-> argininosuccinate  (cytosol)
   Genes: ASL or CRCP
   Evidence: PMID 11092456, 12055339

27. HMR_3829, EC 2.6.1.1
   AKG + aspartate <-> glutamate + OAA  (cytosol)
   Genes: GOT1 or GOT1L1
   Evidence: PMID 3207426, 7499788, 7719646

28. HMR_3890, EC 6.3.1.2
   ATP + glutamate + NH3 -> ADP + glutamine + Pi  (cytosol)
   Genes: GLUL or LGSN
   Evidence: PMID 11080211, 1356223, 14583610, 16213501, 7595668, 8838581, 9053810

29. HMR_9802, EC 3.5.1.2, 3.5.1.38
   glutamine + H2O -> glutamate + H+ + NH3  (cytosol)
   Genes: GLS2
   Evidence: PMID 11015561, 11130979, 17267261, 6704422

30. HMR_3899, EC 2.6.1.2
   AKG + alanine <-> glutamate + pyruvate  (cytosol)
   Genes: GPT
   Evidence: PMID 15663181, 2088925, 454616

31. HMR_4690, EC 4.1.1.15
   glutamate + H+ -> 4-aminobutyrate + CO2  (cytosol)
   Genes: GAD1 or GAD2

32. HMR_6970, EC 2.6.1.2
   (S)-2-aminobutanoate + AKG <-> 2-oxobutyrate + glutamate  (cytosol)
   Genes: GPT
   Evidence: PMID 6820415

33. HMR_4196, EC 2.6.1.15, 2.6.1.63
   glutamine + pyruvate -> 2-oxoglutaramate + alanine  (cytosol)
   Genes: KYAT1
   Evidence: PMID 12850267, 1296212, 3003500, 4762917, 4797019, 4822504, 5059882

34. HMR_4114, EC 3.5.1.3
   2-oxoglutaramate + H2O -> AKG + H+ + NH3  (cytosol)
   Genes: NIT2
   Evidence: PMID 3003502, 319948, 4436326, 5114531, 894284

35. HMR_7642
   D-alanine <-> alanine  (cytosol)
   Genes: PLPBP

36. HMR_3903, EC 6.3.5.4
   aspartate + ATP + glutamine + H2O -> AMP + asparagine + glutamate + H+ + PPi  (cytosol)
   Genes: ASNS
   Evidence: PMID 4216348

37. HMR_3831, EC 4.3.1.1
   aspartate -> fumarate + H+ + NH3  (cytosol)
   Genes: FH

38. HMR_6971, EC 2.3.2.4
   (S)-2-aminobutanoate + 5-oxoproline <-> gamma-L-glutamyl-L-alpha-aminobutyrate  (cytosol)
   Genes: GGCT or GGACT
   Evidence: PMID 2570694, 6150932

39. HMR_7641, EC 1.4.3.1
   D-aspartate + H2O + O2 -> H+ + H2O2 + NH3 + OAA  (peroxisome)
   Genes: DDO

40. HMR_8628, EC 3.5.1.15
   H2O + N-acetyl-L-aspartate -> acetate + aspartate  (cytosol)
   Genes: ASPA or ACY3

Genes: GLUD1, GLUD2, ASS1, ASL, CRCP, ALDH4A1, GOT2, GOT1, GOT1L1, FH, ASRGL1, ASPG, GSR, CPS1, GLUL, LGSN, GLS, GLS2, GPT, ASNS, GPT2, NIT2, KYAT1, AADAT, KYAT3, LDHA, GAD1, GAD2, ABAT, TAT, NAGS, ASPA, ACY3, GGCT, GGACT, DDO, PLPBP, ASPNAT, ALDH5A1, KIAA0319